Pathway: Lipopolysaccharide biosynthesis - Escherichia coli O104:H4 2009EL-2071 (EAEC)
KEGG pathway eso00540
Organism: Escherichia coli O104:H4 2009EL-2071 (EAEC) (Prokaryotes > Bacteria > Enterobacteria > Escherichia)
The steps and any description are KEGG's general ones. This genome's genes are matched to them by orthology.
Class: Metabolism > Glycan biosynthesis and metabolism

[KDO2-lipid A biosynthesis, Raetz pathway, LpxL-LpxM type (module M00060, complete in this genome)]
1) UDP-N-acetyl-alpha-D-glucosamine => UDP-3-O-(3-hydroxytetradecanoyl)-N-acetylglucosamine. (3R)-3-Hydroxytetradecanoyl-[acyl-carrier protein] + UDP-N-acetyl-alpha-D-glucosamine <=> Acyl-carrier protein + UDP-3-O-(3-hydroxytetradecanoyl)-N-acetylglucosamine (R04567, EC 2.3.1.129). Catalysed by UDP-N-acetylglucosamine acyltransferase: O3O_04715.
2) UDP-3-O-(3-hydroxytetradecanoyl)-N-acetylglucosamine => UDP-3-O-(3-hydroxytetradecanoyl)-D-glucosamine. UDP-3-O-(3-hydroxytetradecanoyl)-N-acetylglucosamine + H2O <=> UDP-3-O-(3-hydroxytetradecanoyl)-D-glucosamine + Acetate (R04587, EC 3.5.1.108). Catalysed by UDP-3-O-[3-hydroxymyristoyl] N-acetylglucosamine deacetylase: lpxC (O3O_04310).
3) UDP-3-O-(3-hydroxytetradecanoyl)-D-glucosamine => UDP-2,3-bis(3-hydroxytetradecanoyl)glucosamine. UDP-3-O-(3-hydroxytetradecanoyl)-D-glucosamine + (3R)-3-Hydroxytetradecanoyl-[acyl-carrier protein] <=> UDP-2,3-bis(3-hydroxytetradecanoyl)glucosamine + Acyl-carrier protein (R04550, EC 2.3.1.191). Catalysed by UDP-3-O-[3-hydroxymyristoyl] glucosamine N-acyltransferase: lpxD (O3O_04705).
4) UDP-2,3-bis(3-hydroxytetradecanoyl)glucosamine => Lipid X. UDP-2,3-bis(3-hydroxytetradecanoyl)glucosamine + H2O <=> UMP + Lipid X (R04549, EC 3.6.1.54). Catalysed by UDP-2,3-diacylglucosamine hydrolase: O3O_06415.
5) UDP-2,3-bis(3-hydroxytetradecanoyl)glucosamine + Lipid X => Lipid A disaccharide. UDP-2,3-bis(3-hydroxytetradecanoyl)glucosamine + Lipid X <=> UDP + Lipid A disaccharide (R04606, EC 2.4.1.182). Catalysed by lipid-A-disaccharide synthase: lpxB (O3O_04720).
6) Lipid A disaccharide => 2,3,2'3'-Tetrakis(3-hydroxytetradecanoyl)-D-glucosaminyl-1,6-beta-D-glucosamine 1,4'-bisphosphate. ATP + Lipid A disaccharide <=> ADP + 2,3,2'3'-Tetrakis(3-hydroxytetradecanoyl)-D-glucosaminyl-1,6-beta-D-glucosamine 1,4'-bisphosphate (R04657, EC 2.7.1.130). Catalysed by tetraacyldisaccharide 4'-kinase: lpxK (O3O_08515).
7) 2,3,2'3'-Tetrakis(3-hydroxytetradecanoyl)-D-glucosaminyl-1,6-beta-D-glucosamine 1,4'-bisphosphate => 3-Deoxy-D-manno-octulosonyl-lipid IV(A). 2,3,2'3'-Tetrakis(3-hydroxytetradecanoyl)-D-glucosaminyl-1,6-beta-D-glucosamine 1,4'-bisphosphate + CMP-3-deoxy-D-manno-octulosonate <=> 3-Deoxy-D-manno-octulosonyl-lipid IV(A) + CMP (R04658, EC 2.4.99.12). Catalysed by 3-deoxy-D-manno-octulosonic-acid transferase: O3O_24995.
8) 3-Deoxy-D-manno-octulosonyl-lipid IV(A) => KDO2-lipid IVA. 3-Deoxy-D-manno-octulosonyl-lipid IV(A) + CMP-3-deoxy-D-manno-octulosonate <=> KDO2-lipid IVA + CMP (R05074, EC 2.4.99.13). Catalysed by 3-deoxy-D-manno-octulosonic-acid transferase: O3O_24995.
9) KDO2-lipid IVA => Lauroyl-KDO2-lipid IV(A). Dodecanoyl-[acyl-carrier protein] + KDO2-lipid IVA <=> Lauroyl-KDO2-lipid IV(A) + Acyl-carrier protein (R05146, EC 2.3.1.241). Catalysed by Kdo2-lipid IVA lauroyltransferase/acyltransferase: O3O_10010.
10) Lauroyl-KDO2-lipid IV(A) => KDO2-lipid A. Tetradecanoyl-[acp] + Lauroyl-KDO2-lipid IV(A) <=> KDO2-lipid A + Acyl-carrier protein (R05075, EC 2.3.1.243). Catalysed by lauroyl-Kdo2-lipid IVA myristoyltransferase: O3O_14970, O3O_03295.

[Further reactions]
1-Dephospho-KDO2-lipid A => 1-PEtN-KDO2-lipid A. Phosphatidylethanolamine + 1-Dephospho-KDO2-lipid A <=> Diacylglycerol + 1-PEtN-KDO2-lipid A (R12202, EC 2.7.8.43). Catalysed by lipid A ethanolaminephosphotransferase: O3O_02055.
Undecaprenyl phosphate alpha-L-Ara4N + 2,3,2'3'-Tetrakis(3-hydroxytetradecanoyl)-D-glucosaminyl-1,6-beta-D-glucosamine 1,4'-bisphosphate => Lipid IIA. Undecaprenyl phosphate alpha-L-Ara4N + 2,3,2'3'-Tetrakis(3-hydroxytetradecanoyl)-D-glucosaminyl-1,6-beta-D-glucosamine 1,4'-bisphosphate <=> Lipid IIA + di-trans,poly-cis-Undecaprenyl phosphate (R09773, EC 2.4.2.43). Catalysed by 4-amino-4-deoxy-L-arabinose transferase: arnT (O3O_17430).
Lipid IIA => Lipid IIB. Palmitoylphosphatidylcholine + Lipid IIA <=> 2-Acyl-sn-glycero-3-phosphocholine + Lipid IIB (R12206, EC 2.3.1.251). Catalysed by lipid IVA palmitoyltransferase: pagP (O3O_06815).
2,3,2'3'-Tetrakis(3-hydroxytetradecanoyl)-D-glucosaminyl-1,6-beta-D-glucosamine 1,4'-bisphosphate => Lipid IVB. Palmitoylphosphatidylcholine + 2,3,2'3'-Tetrakis(3-hydroxytetradecanoyl)-D-glucosaminyl-1,6-beta-D-glucosamine 1,4'-bisphosphate <=> 2-Acyl-sn-glycero-3-phosphocholine + Lipid IVB (R12187, EC 2.3.1.251). Catalysed by lipid IVA palmitoyltransferase: pagP.
Undecaprenyl phosphate alpha-L-Ara4N + Lipid IVB => Lipid IIB. Undecaprenyl phosphate alpha-L-Ara4N + Lipid IVB <=> Lipid IIB + di-trans,poly-cis-Undecaprenyl phosphate (R12207, EC 2.4.2.43). Catalysed by 4-amino-4-deoxy-L-arabinose transferase: arnT.
Deacyl-lipid IVA => Deacyl-lipid IVB. Palmitoylphosphatidylcholine + Deacyl-lipid IVA <=> 2-Acyl-sn-glycero-3-phosphocholine + Deacyl-lipid IVB (R12200, EC 2.3.1.251). Catalysed by lipid IVA palmitoyltransferase: pagP.
KDO2-lipid IVA => (9Z)-Hexadec-9-enoyl-KDO2-lipid IV(A). Hexadecenoyl-[acyl-carrier protein] + KDO2-lipid IVA <=> (9Z)-Hexadec-9-enoyl-KDO2-lipid IV(A) + Acyl-carrier protein (R10906, EC 2.3.1.242). Catalysed by KDO2-lipid IV(A) palmitoleoyltransferase: O3O_18155.
(9Z)-Hexadec-9-enoyl-KDO2-lipid IV(A) => Palmitoleoyl-myristoyl-KDO2-lipid A. Tetradecanoyl-[acp] + (9Z)-Hexadec-9-enoyl-KDO2-lipid IV(A) <=> Palmitoleoyl-myristoyl-KDO2-lipid A + Acyl-carrier protein (R12197, EC 2.3.1.243). Catalysed by lauroyl-Kdo2-lipid IVA myristoyltransferase: O3O_14970, O3O_03295.
Undecaprenyl phosphate alpha-L-Ara4N + KDO2-lipid A => alpha-Kdo-(2->4)-alpha-Kdo-(2->6)-[4-P-L-Ara4N]-lipid A. KDO2-lipid A + Undecaprenyl phosphate alpha-L-Ara4N <=> alpha-Kdo-(2->4)-alpha-Kdo-(2->6)-[4-P-L-Ara4N]-lipid A + di-trans,poly-cis-Undecaprenyl phosphate (R09781, EC 2.4.2.43). Catalysed by 4-amino-4-deoxy-L-arabinose transferase: arnT.
KDO2-lipid A => KDO2-lipid A 1-diphosphate. di-trans,poly-cis-Undecaprenyl diphosphate + KDO2-lipid A <=> di-trans,poly-cis-Undecaprenyl phosphate + KDO2-lipid A 1-diphosphate (R11186, EC 2.7.4.29). Catalysed by Kdo2-lipid A phosphotransferase: O3O_17065.
KDO2-lipid A => PEtN-KDO2-lipid A. Phosphatidylethanolamine + KDO2-lipid A <=> 1,2-Diacyl-sn-glycerol + PEtN-KDO2-lipid A (R11204, EC 2.7.8.42). Catalysed by KDO II ethanolaminephosphotransferase: O3O_24520.
KDO2-lipid A => KDO2-lipid A 1-(2-aminoethyl diphosphate). Phosphatidylethanolamine + KDO2-lipid A <=> Diacylglycerol + KDO2-lipid A 1-(2-aminoethyl diphosphate) (R11555, EC 2.7.8.43). Catalysed by lipid A ethanolaminephosphotransferase: O3O_02055.
KDO2-lipid A 1-(2-aminoethyl diphosphate) => KDO2-lipid A 1,4'-bis(2-aminoethyl diphosphate). Phosphatidylethanolamine + KDO2-lipid A 1-(2-aminoethyl diphosphate) <=> Diacylglycerol + KDO2-lipid A 1,4'-bis(2-aminoethyl diphosphate) (R11557, EC 2.7.8.43). Catalysed by lipid A ethanolaminephosphotransferase: O3O_02055.
KDO2-lipid A => C16-KDO2-lipid A. Palmitoylphosphatidylcholine + KDO2-lipid A <=> 2-Acyl-sn-glycero-3-phosphocholine + C16-KDO2-lipid A (R12211, EC 2.3.1.251). Catalysed by lipid IVA palmitoyltransferase: pagP.
D-Arabinose 5-phosphate => 3-Deoxy-D-manno-octulosonate 8-phosphate. 3-Deoxy-D-manno-octulosonate 8-phosphate + Orthophosphate <=> Phosphoenolpyruvate + D-Arabinose 5-phosphate + H2O (R03254, EC 2.5.1.55). Catalysed by 2-dehydro-3-deoxyphosphooctonate aldolase (KDO 8-P synthase): O3O_11040.
3-Deoxy-D-manno-octulosonate 8-phosphate => 3-Deoxy-D-manno-octulosonate. 3-Deoxy-D-manno-octulosonate 8-phosphate + H2O <=> 3-Deoxy-D-manno-octulosonate + Orthophosphate (R03350, EC 3.1.3.45). Catalysed by 3-deoxy-D-manno-octulosonate 8-phosphate phosphatase (KDO 8-P phosphatase): O3O_22695.
3-Deoxy-D-manno-octulosonate => CMP-3-deoxy-D-manno-octulosonate. CTP + 3-Deoxy-D-manno-octulosonate <=> Diphosphate + CMP-3-deoxy-D-manno-octulosonate (R03351, EC 2.7.7.38). Catalysed by 3-deoxy-manno-octulosonate cytidylyltransferase (CMP-KDO synthetase): O3O_08530.
Sedoheptulose 7-phosphate <=> D-glycero-beta-D-manno-Heptose 7-phosphate (R05645, EC 5.3.1.28). Catalysed by D-sedoheptulose 7-phosphate isomerase: gmhA (O3O_05030).
D-glycero-beta-D-manno-Heptose 7-phosphate => D-glycero-beta-D-manno-Heptose 1,7-bisphosphate. ATP + D-glycero-beta-D-manno-Heptose 7-phosphate <=> ADP + D-glycero-beta-D-manno-Heptose 1,7-bisphosphate (R05646, EC 2.7.1.167). Catalysed by D-beta-D-heptose 7-phosphate kinase / D-beta-D-heptose 1-phosphate adenosyltransferase: O3O_21955.
D-glycero-beta-D-manno-Heptose 1,7-bisphosphate => D-glycero-beta-D-manno-Heptose 1-phosphate. D-glycero-beta-D-manno-Heptose 1,7-bisphosphate + H2O <=> D-glycero-beta-D-manno-Heptose 1-phosphate + Orthophosphate (R05647, EC 3.1.3.82). Catalysed by D-glycero-D-manno-heptose 1,7-bisphosphate phosphatase: O3O_04825.
D-glycero-beta-D-manno-Heptose 1-phosphate => ADP-D-glycero-beta-D-manno-heptose. ATP + D-glycero-beta-D-manno-Heptose 1-phosphate <=> Diphosphate + ADP-D-glycero-beta-D-manno-heptose (R05644, EC 2.7.7.70). Catalysed by D-beta-D-heptose 7-phosphate kinase / D-beta-D-heptose 1-phosphate adenosyltransferase: O3O_21955.
ADP-D-glycero-beta-D-manno-heptose <=> ADP-L-glycero-beta-D-manno-heptose (R05176, EC 5.1.3.20). Catalysed by ADP-L-glycero-D-manno-heptose 6-epimerase: rfaD (O3O_24940).
Sedoheptulose 7-phosphate <=> D-glycero-alpha-D-manno-Heptose 7-phosphate (R09769, EC 5.3.1.28). Catalysed by D-sedoheptulose 7-phosphate isomerase: gmhA.
D-glycero-alpha-D-manno-Heptose 1,7-bisphosphate => D-glycero-alpha-D-manno-Heptose 1-phosphate. D-glycero-alpha-D-manno-Heptose 1,7-bisphosphate + H2O <=> D-glycero-alpha-D-manno-Heptose 1-phosphate + Orthophosphate (R09771, EC 3.1.3.83). Catalysed by D-glycero-D-manno-heptose 1,7-bisphosphate phosphatase: O3O_04825.
Octadecanoyl-[acyl-carrier protein] + H. pylori KDO2-lipid IVA <=> Stearoyl-KDO2-lipid IVA + Acyl-carrier protein (R12193, EC 2.3.1.-). Catalysed by Kdo2-lipid IVA lauroyltransferase/acyltransferase: O3O_10010.
D-Arabinose 5-phosphate <=> D-Ribulose 5-phosphate (R01530, EC 5.3.1.13). Catalysed by arabinose-5-phosphate isomerase: O3O_22690.
3-Deoxy-D-manno-octulosonyl-lipid IV(A) + CMP-3-deoxy-D-manno-octulosonate <=> Di[3-deoxy-D-manno-octulosonyl]-lipid IV(A) + CMP (R06285, EC 2.4.99.13). Catalysed by 3-deoxy-D-manno-octulosonic-acid transferase: O3O_24995.

[Other genes on the map]
O3O_24950: ADP-heptose:LPS heptosyl transferase I [K02841; EC 2.4.99.23]
O3O_24945: ADP-heptose:LPS heptosyltransferase II [K02843; EC 2.4.99.24]
O3O_24980: lipopolysaccharide core heptose(I) kinase RfaP [K02848; EC 2.7.1.235]
O3O_01290: hypothetical protein [K19353; EC 2.7.8.-]
O3O_24990: lipopolysaccharide core biosynthesis protein [K02849; EC 2.4.99.25]
O3O_03305: Glycosyl transferase [K23160]
O3O_24920: putative glycosyl transferase [K19354; EC 2.4.1.-]
O3O_24970: lipopolysaccharide core biosynthesis protein [K02850; EC 2.7.1.-]
O3O_24985: glucosyltransferase I RfaG [K02844; EC 2.4.1.-]
O3O_24975: lipopolysaccharide 1,3-galactosyltransferase [K03275; EC 2.4.1.-]
O3O_24965: lipopolysaccharide 1,2-glucosyltransferase [K03279; EC 2.4.1.58]
O3O_24960: lipopolysaccharide 1,2-N-acetylglucosaminetransferase [K00713; EC 2.4.1.-]
O3O_24955: O-antigen ligase RfaL [K02847; EC 2.4.99.26]

[Modules complete in this genome]
KDO2-lipid A biosynthesis, Raetz pathway, LpxL-LpxM type (M00060)
